One subsystem of Path2Models BMID000000141908, a genome-scale metabolic model of Dickeya dadantii (strain 3937): 2 reactions and 5 genes.
The model assigns no subsystems; reactions are grouped by the KEGG pathway of their KEGG reaction, so a group may be only a fragment of its pathway. Arrows are two-way because the pipeline did not curate directions.

1. acetaldehyde:NAD+ oxidoreductase (CoA-acetylating), EC 1.2.1.10
   H(+) + NADH(2-) + acetyl-CoA(4-) <-> CoA + acetaldehyde + NAD(+)  (intracellular)
   Genes: Dda3937_03173 or Dda3937_04056 or MetaCyc_GHFQ_3577_MONOMER

2. R03966, EC 5.3.2.-, 5.3.2.6
   (3E)-2-oxohex-3-enedioate <-> (3E)-2-oxohex-3-enedioate  (intracellular)
   Genes: Dda3937_02002 or Dda3937_04147

Genes: Dda3937_02002, Dda3937_04147, Dda3937_03173, Dda3937_04056, MetaCyc_GHFQ_3577_MONOMER

Subsystem: Dioxin degradation